L-lysine degradation V in an organism or community that the file does not name
Subsystem of agita_genomic (mishakula-group/Dechloromonas_agitata_GSM), a genome-scale metabolic model of an organism or community that the file does not name. It holds 5 reactions and 1 gene.

1. glutamine racemase, EC 5.1.1.10, 5.1.1.1
   L-Glutamine-c0 ⇌ D-Glutamine  (cytosol)
   Genes: NZ_KI912532_1_2564372_2565454

2. serine racemase, EC 5.1.1.10, 5.1.1.1
   L-Serine-c0 ⇌ D-Serine-c0  (cytosol)
   Genes: NZ_KI912532_1_2564372_2565454

3. ornithine racemase, EC 5.1.1.10, 5.1.1.1
   Ornithine-c0 ⇌ D-Ornithine-c0  (cytosol)
   Genes: NZ_KI912532_1_2564372_2565454

4. 2-Amino-3-mercaptopropionic acid racemase, EC 5.1.1.10, 5.1.1.1
   L-Cysteine-c0 ⇌ D-Cysteine-c0  (cytosol)
   Genes: NZ_KI912532_1_2564372_2565454

5. amino-acid racemase, EC 5.1.1.10, 5.1.1.1
   L-Amino acid ⇌ D-Amino acid  (cytosol)
   Genes: NZ_KI912532_1_2564372_2565454